# Cardiolipin Biosynthesis CL(10:0/16:1(11Z)/22:1(9Z)/24:1(9Z)) (PW005466)

Organism: Saccharomyces cerevisiae S288C
Source: YMDB

## Proteins
Probable 1-acyl-sn-glycerol-3-phosphate acyltransferase (SLC1, YDL052C, P33333); Glycerol-3-phosphate O-acyltransferase 1 (GPT1, YBL011W, P32784); Glycerol-3-phosphate O-acyltransferase 2 (GPT2, YKR067W, P36148); Lysophospholipid acyltransferase (ALE1, YOR175C, Q08548); CDP-diacylglycerol--glycerol-3-phosphate 3-phosphatidyltransferase (PGS1, YCL004W, P25578); Phosphatidate cytidylyltransferase (CDS1, YBR029C, P38221); Cardiolipin synthase (CRD1, YDL142C, Q07560); Lipase 5 (TGL5, YOR081C, Q12043); Lipase 4 (TGL4, YKR089C, P36165); Phosphatidylglycerophosphatase GEP4, mitochondrial (GEP4, YHR100C, P38812); Taz1p (N1NWI7); Cld1p (N1P9W4); Mitochondrial distribution and morphology protein 35 (MDM35, YKL053C-A, O60200); Mitochondrial distribution and morphology protein 10 (MDM10, YAL010C, P18409); Maintenance of mitochondrial morphology protein 1 (MMM1, YLL006W, P41800); Mitochondrial distribution and morphology protein 34 (MDM34, YGL219C, P53083); Phosphatidate cytidylyltransferase, mitochondrial (TAM41, YGR046W, P53230); Protein UPS1, mitochondrial (UPS1, YLR193C, Q05776); Lysophosphatidic acid:oleoyl-CoA acyltransferase 1 (LOA1, YPR139C, Q06508); Mitochondrial distribution and morphology protein 12 (MDM12, YOL009C, Q92328)

## Metabolites
Coenzyme A; Glycerol 3-phosphate; Pyrophosphate; LPA(16:0/0:0); Cytidine triphosphate; Palmityl-CoA; Dihydroxyacetone phosphate; Cytidine monophosphate; NADPH; NADP; hexadec-2-enoyl-CoA; palmitoyl-CoA; hydron; water; phosphate; PA(16:0/16:1(9Z)); CL(10:0/16:1(11Z)/22:1(9Z)/24:1(9Z)); 1-MLCL(0:0/16:0/16:0/16:0); 2-MLCL(16:0/16:0/16:0/0:0); CDP-DG(10:0/16:1(11Z)); CDP-DG(22:1(9Z)/24:1(9Z)); PA(10:0/16:1(11Z)); PGP(16:0/16:0); PG(16:0/16:0); Glycerone phosphate

## Reactions of these enzymes among the pathway's metabolites
1. PA(10:0/16:1(11Z)) + Hydrogen Ion + Cytidine triphosphate => Pyrophosphate + CDP-DG(10:0/16:1(11Z)); enzyme: Phosphatidate cytidylyltransferase (CDS1), Phosphatidate cytidylyltransferase, mitochondrial (TAM41)
2. CDP-DG(10:0/16:1(11Z)) + Glycerol 3-phosphate => PGP(16:0/16:0) + Hydrogen Ion + Cytidine monophosphate; enzyme: CDP-diacylglycerol--glycerol-3-phosphate 3-phosphatidyltransferase (PGS1)
3. PGP(16:0/16:0) + water => phosphate + PG(16:0/16:0); enzyme: Phosphatidylglycerophosphatase GEP4, mitochondrial (GEP4)
4. PG(16:0/16:0) + CDP-DG(22:1(9Z)/24:1(9Z)) => Cytidine monophosphate + Hydrogen Ion + CL(10:0/16:1(11Z)/22:1(9Z)/24:1(9Z)); enzyme: Cardiolipin synthase (CRD1)
5. CL(10:0/16:1(11Z)/22:1(9Z)/24:1(9Z)) => 1-MLCL(0:0/16:0/16:0/16:0); enzyme: Cld1p (N1P9W4)
6. 2-MLCL(16:0/16:0/16:0/0:0) => CL(10:0/16:1(11Z)/22:1(9Z)/24:1(9Z)); enzyme: Taz1p (N1NWI7)